One subsystem of AGORA2 Bacillus cereus VDM062, a genome-scale metabolic model of Bacillus cereus VDM062, version 2.01: 24 reactions and 53 genes.

reaction | equation | compartment | EC | gene rule | PMID
aldehyde dehydrogenase (aminoacetaldehyde, nad[c]) | Aminoacetaldehyde + H2O + NAD+ <-> Glycine + 2 H+ + NADH | cytosol | 1.2.1.3 | WP_002085816.1 or IKS_RS11915 or IKS_RS11485 or WP_002188853.1 or IKS_RS22060 | -
(R)-Acetoin racemase | (R)-Acetoin <-> (S)-Acetoin | cytosol | - | IKS_RS09805 or WP_002014505.1 | -
2-Oxogluterate synthase | CO2 + NADH + Succinyl-CoA -> 2-Oxoglutarate + CoA + NAD+ | cytosol | 1.2.4.2, 1.8.1.4, 2.3.1.61 | IKS_RS22160 or IKS_RS22165 | -
alcohol dehydrogenase (glycerol) | D-Glyceraldehyde + H+ + NADH <-> Glycerol + NAD+ | cytosol | 1.1.1.1 | IKS_RS17610 or WP_002190294.1 or WP_002188593.1 or WP_002190398.1 or IKS_RS15390 or WP_002032421.1 or WP_002193011.1 or IKS_RS29400 or IKS_RS07140 | -
alcohol dehydrogenase (butanol) | butanol + NAD+ <-> Butanal + H+ + NADH | cytosol | 1.1.1.- | (WP_002190436.1 or IKS_RS10795) and unknown gene | -
Lactaldehyde Dehydrogenase | H2O + (S)-lactaldehyde + NAD+ -> 2 H+ + L-lactate + NADH | cytosol | 1.2.1.22 | IKS_RS13265 and IKS_RS13265 | -
S lactate acetaldehyde lyase formate forming | L-lactate -> Acetaldehyde + Formate | cytosol | - | IKS_RS19370 | -
acetaldehyde dehydrogenase (acetylating) | Acetaldehyde + CoA + NAD+ <-> Acetyl-CoA + H+ + NADH | cytosol | 1.2.1.10 | IKS_RS29400 or IKS_RS07140 | -
Acetyl-CoA:carbon-dioxide ligase (ADP-forming) | Acetyl-CoA + Carboxybiotin-carboxyl-carrier protein -> Holocarboxylase (biotin covalent bound to Lys residue of apoC) + Malonyl-CoA | cytosol | 6.4.1.2 | (IKS_RS23460 or IKS_RS06090) and IKS_RS06085 | -
phosphotransacetylase | Acetyl-CoA + phosphate <-> Acetyl phosphate + CoA | cytosol | 2.3.1.8 | IKS_RS02130 or WP_000067219.1 | -
acetate kinase | Acetate + ATP <-> Acetyl phosphate + ADP | cytosol | 2.7.2.1 | IKS_RS05915 or WP_002129402.1 | -
L-Lactate dehydrogenase, irreversible | 2 Ferricytochrome c + L-lactate -> 2 Ferrocytochrome C + 2 H+ + Pyruvate | cytosol | - | WP_002012312.1 or IKS_RS19130 or IKS_RS04660 or WP_002034621.1 or WP_000715348.1 or IKS_RS04085 | -
2-aceto-2-hydroxybutanoate synthase | 2-Oxobutanoate + H+ + Pyruvate -> (S)-2-Aceto-2-hydroxybutanoate + CO2 | cytosol | 2.2.1.6 | WP_002168823.1 or WP_002188463.1 or WP_002189179.1 | -
D-Lactate Dehydrogenase | D-lactate + NAD+ <-> H+ + NADH + Pyruvate | cytosol | 1.1.1.28 | - | -
pyruvate formate lyase | CoA + Pyruvate -> Acetyl-CoA + Formate | cytosol | 2.3.1.54 | IKS_RS25950 or IKS_RS25945 | -
pyruvate oxidase | H2O + Pyruvate + Ubiquinone-8 -> Acetate + CO2 + Ubiquinol-8 | cytosol | 1.2.2.2 | IKS_RS16835 | -
pyruvate decarboxylase | H+ + Pyruvate -> Acetaldehyde + CO2 | cytosol | 4.1.1.1 | IKS_RS15650 or IKS_RS15650 | -
pyruvate oxidase | H+ + O2 + phosphate + Pyruvate -> Acetyl phosphate + CO2 + Hydrogen peroxide | cytosol | 1.2.3.3 | WP_002141705.1 | -
L-Lactate dehydrogenase (ubiquinone) | L-lactate + Ubiquinone-8 -> Pyruvate + Ubiquinol-8 | cytosol | 1.1.2.3 | WP_002034621.1 or WP_000715348.1 or IKS_RS04085 or WP_002012312.1 or IKS_RS19130 or IKS_RS04660 | -
L-Lactate dehydrogenase (menaquinone) | L-lactate + Menaquinone 8 -> Menaquinol 8 + Pyruvate | cytosol | 1.1.2.3 | WP_002034621.1 or IKS_RS04085 or WP_000715348.1 or WP_002012312.1 or IKS_RS04660 or IKS_RS19130 | -
Malic Enzyme (NADP) | L-malate + NADP+ -> CO2 + NADPH + Pyruvate | cytosol | 1.1.1.40 | IKS_RS06075 or IKS_RS25490 | -
Methylglyoxal Synthase | Dihydroxyacetone phosphate -> methylglyoxal + phosphate | cytosol | 4.2.3.3 | WP_000684753.1 or IKS_RS20815 | -
Lactoylglutathione Lyase | Reduced glutathione + methylglyoxal -> (R)-S-lactoylglutathionate(1-) | cytosol | 4.4.1.5 | WP_002188408.1 or IKS_RS03105 or IKS_RS24250 or IKS_RS13210 or IKS_RS13755 | -
Hydroxyacylglutathione Hydrolase | H2O + (R)-S-lactoylglutathionate(1-) -> Reduced glutathione + H+ + D-lactate | cytosol | 3.1.2.6 | IKS_RS08410 | -

Subsystem: Pyruvate metabolism